model_modified (SysBioChalmers/EnzymeConstrained_humanModels): Oxidative phosphorylation
Organism: Homo sapiens
9 reactions and 103 genes.

- H2O + PPi -> H+ + 2 Pi in the endoplasmic reticulum. HMR_3975 (EC 3.6.1.1), encoded by LHPP or PPA2 or PRUNE1 or PPA1. PMID 10542310, 16300924.
- H2O + PPi -> H+ + 2 Pi in the cytosol. HMR_3977 (EC 3.6.1.1), encoded by LHPP or PPA2 or PRUNE1 or PPA1. PMID 10542310, 16300924.
- H2O + PPi -> H+ + 2 Pi in the peroxisome. HMR_3979 (EC 3.6.1.1), encoded by LHPP or PPA2 or PRUNE1 or PPA1. PMID 10542310, 16300924.
- FADH2 + ubiquinone <-> FAD + ubiquinol in the mitochondria. HMR_6911 (EC 1.5.5.1), encoded by ETFB or ETFA or SDHC or ETFDH.
- H2O + PPi -> H+ + 2 Pi in the mitochondria. HMR_6912 (EC 3.6.1.1), encoded by LHPP or PPA2 or PRUNE1 or PPA1. PMID 10542310, 16300924.
- ADP [mitochondria] + Pi [mitochondria] + 4 H+ [inner mitochondria] -> ATP [mitochondria] + 4 H+ [mitochondria] + H2O [mitochondria]. HMR_6916 (EC 3.6.1.3, 3.6.1.5, 3.6.3.1, 3.6.3.10, 3.6.3.14, 3.6.3.8, 3.6.3.9, 3.6.4.3, 3.6.4.4, 3.6.4.6, 3.6.4.12, 3.6.4.13), encoded by (ATP5F1D and ATP5F1B and ATP5PB and ATP5F1E and ATP5F1A and ATP5PF and ATP5MC1 and ATP5F1C and ATP5MG and ATP5PD and ATP5ME and MT-ATP6 and MT-ATP8 and ATP5MF and ATP5PO) or ATPAF1 or DMAC2L or ATP5MC2 or ATP5MC3 or ATP5MJ or ATPAF2 or ATP5MK. PMID 2687158.
- 5 H+ [mitochondria] + NADH [mitochondria] + ubiquinone [mitochondria] -> NAD+ [mitochondria] + ubiquinol [mitochondria] + 4 H+ [inner mitochondria]. HMR_6921 (EC 1.6.5.3), encoded by (NDUFAB1 and NDUFS1 and NDUFB4 and NDUFB2 and NDUFB7 and NDUFC1 and NDUFS8 and NDUFS7 and NDUFB3 and NDUFA8 and NDUFA1 and NDUFA5 and NDUFA10 and NDUFA2 and NDUFB5 and NDUFA9 and NDUFB10 and NDUFS6 and NDUFB11 and NDUFB9 and NDUFC2 and NDUFS2 and NDUFV3 and NDUFS4 and NDUFB6 and NDUFB8 and NDUFV1 and NDUFS5 and NDUFA11 and NDUFV2 and NDUFB1 and NDUFA12 and NDUFA13 and COXFA4 and MT-ND6 and MT-ND2 and MT-ND5 and MT-ND3 and MT-ND1 and MT-ND4L and NDUFS3) or EARS2 or IK or NDUFA3 or NDUFA6 or COXFA4L2 or MT-ND4. PMID 8443209.
- 4 ferrocytochrome C [mitochondria] + 8 H+ [mitochondria] + O2 [mitochondria] -> 4 ferricytochrome C [mitochondria] + 2 H2O [mitochondria] + 4 H+ [inner mitochondria]. HMR_6914 (EC 1.9.3.1), encoded by (COX15 and COX4I1 and COX6C and COX5A and MT-CO2 and MT-CO1 and MT-CO3) or COX6A1 or COX7A2 or COX7A2L or COX6B1 or COX7C or COX7B or COX5B or COX17 or COX8A. PMID 3030416.
- 2 ferricytochrome C [mitochondria] + 2 H+ [mitochondria] + ubiquinol [mitochondria] -> 2 ferrocytochrome C [mitochondria] + ubiquinone [mitochondria] + 4 H+ [inner mitochondria]. HMR_6918 (EC 1.10.2.2), encoded by UQCRC1 or UQCR11 or UQCRC2 or UQCRB or UQCRQ or UQCRFS1 or UQCRH or CYC1 or UQCR10 or MT-CYB. PMID 459885.

Genes: LHPP, PPA2, PRUNE1, PPA1, ETFB, ETFA, SDHC, ETFDH, COX15, COX4I1, COX6C, COX5A, MT-CO2, MT-CO1, MT-CO3, COX6A1, COX7A2, COX7A2L, COX6B1, COX7C, COX7B, COX5B, COX17, COX8A, ATP5F1D, ATP5F1B, ATP5PB, ATP5F1E, ATP5F1A, ATP5PF, ATP5MC1, ATP5F1C, ATP5MG, ATP5PD, ATP5ME, MT-ATP6, MT-ATP8, ATP5MF, ATP5PO, ATPAF1, DMAC2L, ATP5MC2, ATP5MC3, ATP5MJ, ATPAF2, ATP5MK, UQCRC1, UQCR11, UQCRC2, UQCRB, UQCRQ, UQCRFS1, UQCRH, CYC1, UQCR10, MT-CYB, NDUFAB1, NDUFS1, NDUFB4, NDUFB2, NDUFB7, NDUFC1, NDUFS8, NDUFS7, NDUFB3, NDUFA8, NDUFA1, NDUFA5, NDUFA10, NDUFA2, NDUFB5, NDUFA9, NDUFB10, NDUFS6, NDUFB11, NDUFB9, NDUFC2, NDUFS2, NDUFV3, NDUFS4, NDUFB6, NDUFB8, NDUFV1, NDUFS5, NDUFA11, NDUFV2, NDUFB1, NDUFA12, NDUFA13, COXFA4, MT-ND6, MT-ND2, MT-ND5, MT-ND3, MT-ND1, MT-ND4L, NDUFS3, EARS2, IK, NDUFA3, NDUFA6, COXFA4L2, MT-ND4